AGORA2 Streptococcus pneumoniae BS455: Alanine and aspartate metabolism
Organism: Streptococcus pneumoniae BS455
9 reactions and 10 genes.

- L-alanine + H2O + NAD+ => H+ + NADH + Ammonium + Pyruvate in the cytosol. L-alanine dehydrogenase (EC 1.4.1.1), encoded by 595501.4.630.peg or 595501.4.631.peg.
- L-alanine <=> D-alanine in the cytosol. Alanine Racemase (EC 5.1.1.1), encoded by 595501.4.516.peg.
- 2 D-alanine + ATP => ADP + D-Alanyl-D-alanine + H+ + phosphate in the cytosol. D-alanine--D-alanine ligase (EC 6.3.2.4), no gene assigned.
- N(omega)-(L-Arginino)succinate <=> L-arginine + Fumarate in the cytosol. Argininosuccinate Lyase (EC 4.3.2.1), encoded by 595501.4.1749_25.peg.
- L-aspartate + ATP + L-citrulline => AMP + N(omega)-(L-Arginino)succinate + H+ + Diphosphate in the cytosol. Argininosuccinate Synthase (EC 6.3.4.5), encoded by 595501.4.1044_23.peg.
- L-aspartate + ATP + L-glutamine + H2O => AMP + L-asparagine + L-glutamate + H+ + Diphosphate in the cytosol. Asparagine Synthase (Glutamine-Hydrolysing) (EC 6.3.5.4), encoded by 595501.4.1383_11.peg or 595501.4.1384_11.peg.
- L-asparagine + H2O => L-aspartate + Ammonium in the cytosol. L-Asparagine Amidohydrolase / Cyanoamino Acid Metabolism / Nitrogen Metabolism Ec:3.5.1.1 Ec:3.5.1.38, encoded by 595501.4.271_15.peg.
- L-aspartate + ATP + Ammonium => AMP + L-asparagine + H+ + Diphosphate in the cytosol. asparagine synthetase (EC 6.3.1.1), encoded by 595501.4.299.peg.
- 2-Oxoglutarate + L-aspartate <=> L-glutamate + Oxaloacetate in the cytosol. Aspartate Transaminase (EC 2.6.1.1), encoded by 595501.4.1570.peg.

Genes: 595501.4.630.peg, 595501.4.631.peg, 595501.4.516.peg, 595501.4.1749_25.peg, 595501.4.1044_23.peg, 595501.4.1383_11.peg, 595501.4.1384_11.peg, 595501.4.299.peg, 595501.4.1570.peg, 595501.4.271_15.peg